One subsystem of Lactobacillus parabuchneri strain DSM 15352 (Tjmoutinho/Lactobacillus), a genome-scale metabolic model of Lentilactobacillus parabuchneri: 50 reactions and 45 genes.
The model file names no subsystems; reactions are grouped by the subsystem or pathway that their identifiers have in BiGG, VMH, KEGG or MetaCyc, so a group may be only a fragment of its pathway.

1. ATP phosphohydrolase (protein-secreting), EC 3.6.1.15, 3.6.1.3, 3.6.1.5
   H2O + ATP -> ADP + Phosphate + H+  (cytosol)
   Genes: 152331_._3_._peg_._2339 or (152331_._3_._peg_._1777 or 152331_._3_._peg_._2325)

2. inosine:phosphate alpha-D-ribosyltransferase, EC 2.4.2.1, 2.4.2.15
   Phosphate + Inosine <-> HYXN + Ribose 1-phosphate  (cytosol)
   Genes: 152331_._3_._peg_._1915

3. IMP:diphosphate phospho-D-ribosyltransferase, EC 2.4.2.8
   PRPP + HYXN -> PPi + H+ + IMP  (cytosol)
   Genes: 152331_._3_._peg_._2278

4. IMP:L-aspartate ligase (GDP-forming), EC 6.3.4.4
   GTP + L-Aspartate + IMP -> Phosphate + GDP + 2 H+ + Adenylosuccinate  (cytosol)
   Genes: 152331_._3_._peg_._2351

5. N6-(1,2-dicarboxyethyl)AMP AMP-lyase (fumarate-forming), EC 4.3.2.2
   Adenylosuccinate <-> AMP + Fumarate  (cytosol)
   Genes: 152331_._3_._peg_._2350 or 152331_._3_._peg_._2350

6. 1-(5'-Phosphoribosyl)-5-amino-4-(N-succinocarboxamide)-imidazole AMP-lyase, EC 4.3.2.2
   SAICAR <-> H+ + Fumarate + AICAR  (cytosol)
   Genes: 152331_._3_._peg_._2350 or 152331_._3_._peg_._2350

7. 10-Formyltetrahydrofolate:5'-phosphoribosyl-5-amino-4-imidazolecarboxamide formyltransferase, EC 2.1.2.3
   10-Formyltetrahydrofolate + AICAR <-> Tetrahydrofolate + FAICAR  (cytosol)
   Genes: 152331_._3_._peg_._2267 and 152331_._3_._peg_._2267

8. 10-Formyltetrahydrofolate:5'-phosphoribosylglycinamide formyltransferase, EC 2.1.2.2
   10-Formyltetrahydrofolate + GAR <-> H+ + Tetrahydrofolate + N-Formyl-GAR  (cytosol)
   Genes: 152331_._3_._peg_._2266 or 152331_._3_._peg_._2266

9. 5'-Phosphoribosylformylglycinamide:L-glutamine amido-ligase (ADP-forming), EC 6.3.5.3
   H2O + ATP + L-Glutamine + N-Formyl-GAR -> ADP + Phosphate + L-Glutamate + H+ + 5'-Phosphoribosylformylglycinamidine  (cytosol)
   Genes: 152331_._3_._peg_._2262 and 152331_._3_._peg_._2263

10. 2-(Formamido)-N1-(5-phosphoribosyl)acetamidine cyclo-ligase (ADP-forming), EC 6.3.3.1
   ATP + 5'-Phosphoribosylformylglycinamidine <-> ADP + Phosphate + H+ + AIR  (cytosol)
   Genes: 152331_._3_._peg_._2265 or 152331_._3_._peg_._2265

11. IMP 1,2-hydrolase (decyclizing), EC 2.1.2.3, 3.5.4.10
   H2O + IMP <-> FAICAR  (cytosol)
   Genes: 152331_._3_._peg_._2267 and 152331_._3_._peg_._2267

12. IMP:NAD+ oxidoreductase, EC 1.1.1.205
   H2O + NAD + IMP <-> NADH + H+ + XMP  (cytosol)
   Genes: 152331_._3_._peg_._2037

13. Xanthosine-5'-phosphate:L-glutamine amido-ligase (AMP-forming), EC 6.3.5.2
   H2O + ATP + L-Glutamine + XMP -> PPi + AMP + L-Glutamate + 3 H+ + GMP  (cytosol)

14. inosine-5'-phosphate:NADP+ oxidoreductase (aminating), EC 1.6.6.8, 1.7.1.7
   NADPH + 2 H+ + GMP -> NADP + NH3 + IMP  (cytosol)
   Genes: 152331_._3_._peg_._2352

15. ATP:GMP phosphotransferase, EC 2.7.4.8
   ATP + H+ + GMP <-> ADP + GDP  (cytosol)
   Genes: 152331_._3_._peg_._431 or 152331_._3_._peg_._431

16. Inosine ribohydrolase, EC 3.2.2.1, 3.2.2.2, 3.2.2.8
   H2O + Inosine <-> D-Ribose + HYXN  (cytosol)
   Genes: 152331_._3_._peg_._1300 or 152331_._3_._peg_._2374

17. Adenosine ribohydrolase, EC 3.2.2.1, 3.2.2.7, 3.2.2.8
   H2O + Adenosine <-> D-Ribose + Adenine  (cytosol)
   Genes: 152331_._3_._peg_._1300 or 152331_._3_._peg_._2374

18. Xanthosine ribohydrolase, EC 3.2.2.1, 3.2.2.8
   H2O + Xanthosine <-> D-Ribose + XAN  (cytosol)
   Genes: 152331_._3_._peg_._1300 or 152331_._3_._peg_._2374

19. Guanosine ribohydrolase, EC 3.2.2.1, 3.2.2.8
   H2O + Guanosine <-> D-Ribose + Guanine  (cytosol)
   Genes: 152331_._3_._peg_._1300 or 152331_._3_._peg_._2374

20. guanosine:phosphate alpha-D-ribosyltransferase, EC 2.4.2.1, 2.4.2.15
   Phosphate + Guanosine <-> Guanine + Ribose 1-phosphate  (cytosol)
   Genes: 152331_._3_._peg_._1915

21. GMP:diphosphate 5-phospho-alpha-D-ribosyltransferase, EC 2.4.2.22, 2.4.2.7, 2.4.2.8
   PRPP + Guanine -> PPi + H+ + GMP  (cytosol)
   Genes: 152331_._3_._peg_._2278

22. Deoxyguanosine:orthophosphate ribosyltransferase, EC 2.4.2.1, 2.4.2.4
   Phosphate + Deoxyguanosine <-> Guanine + deoxyribose-1-phosphate  (cytosol)
   Genes: 152331_._3_._peg_._1915

23. Guanine aminohydrolase, EC 3.5.4.3
   H2O + H+ + Guanine -> NH3 + XAN  (cytosol)
   Genes: 152331_._3_._peg_._1322

24. XMP:pyrophosphate phosphoribosyltransferase, EC 2.4.2.22, 2.4.2.8
   PRPP + XAN -> PPi + H+ + XMP  (cytosol)
   Genes: 152331_._3_._peg_._2278 or 152331_._3_._peg_._1898

25. Xanthosine:orthophosphate ribosyltransferase, EC 2.4.2.-, 2.4.2.1
   Phosphate + Xanthosine <-> XAN + Ribose 1-phosphate  (cytosol)
   Genes: 152331_._3_._peg_._1915

26. Adenosine:phosphate alpha-D-ribosyltransferase, EC 2.4.2.1
   Phosphate + Adenosine <-> Adenine + Ribose 1-phosphate  (cytosol)
   Genes: 152331_._3_._peg_._1915

27. AMP:diphosphate phospho-D-ribosyltransferase, EC 2.4.2.7, 2.4.2.8
   PRPP + Adenine -> PPi + AMP + H+  (cytosol)
   Genes: 152331_._3_._peg_._1176 or 152331_._3_._peg_._2132

28. Deoxyadenosine:orthophosphate ribosyltransferase, EC 2.4.2.1
   Phosphate + Deoxyadenosine <-> Adenine + deoxyribose-1-phosphate  (cytosol)
   Genes: 152331_._3_._peg_._1915

29. Deoxyinosine:orthophosphate ribosyltransferase, EC 2.4.2.1, 2.4.2.4
   Phosphate + Deoxyinosine <-> HYXN + deoxyribose-1-phosphate  (cytosol)
   Genes: 152331_._3_._peg_._1915

30. urate-3-ribonucleoside:phosphate D-ribosyltransferase, EC 2.4.2.16
   Phosphate + Urate-3-ribonucleoside <-> Urate + Ribose 1-phosphate  (cytosol)
   Genes: 152331_._3_._peg_._1917

31. guanosine-3',5'-bis(diphosphate) 3'-diphosphohydrolase, EC 3.1.7.2
   H2O + Guanosine 3',5'-bis(diphosphate) -> PPi + GDP  (cytosol)
   Genes: 152331_._3_._peg_._571

32. ATP:AMP phosphotransferase, EC 2.7.4.3
   ATP + AMP + H+ <-> 2 ADP  (cytosol)
   Genes: 152331_._3_._peg_._1883

33. ATP:deoxyguanosine 5'-phosphotransferase, EC 2.7.1.113
   ATP + Deoxyguanosine <-> ADP + H+ + dGMP  (cytosol)
   Genes: ((152331_._3_._peg_._1852 or 152331_._3_._peg_._969) and (152331_._3_._peg_._1852 or 152331_._3_._peg_._969)) or (152331_._3_._peg_._1852 or 152331_._3_._peg_._969)

34. ATP:(d)GMP phosphotransferase, EC 2.7.4.12, 2.7.4.8
   ATP + H+ + dGMP <-> ADP + dGDP  (cytosol)
   Genes: 152331_._3_._peg_._431 or 152331_._3_._peg_._431

35. 5-phosphoribosylamine:diphosphate phospho-alpha-D-ribosyltransferase (glutamate-amidating), EC 2.4.2.14
   H2O + L-Glutamine + PRPP -> PPi + L-Glutamate + H+ + 5-Phosphoribosylamine  (cytosol)
   Genes: 152331_._3_._peg_._2264 or 152331_._3_._peg_._2192

36. 5-Phospho-D-ribosylamine:glycine ligase (ADP-forming), EC 6.3.4.13
   ATP + Glycine + 5-Phosphoribosylamine -> ADP + Phosphate + H+ + GAR  (cytosol)
   Genes: 152331_._3_._peg_._2268

37. 1-(5-Phosphoribosyl)-5-amino-4-carboxyimidazole:L-aspartate ligase (ADP-forming), EC 6.3.2.6
   ATP + L-Aspartate + 5'-Phosphoribosyl-4-carboxy-5-aminoimidazole -> ADP + Phosphate + H+ + SAICAR  (cytosol)
   Genes: 152331_._3_._peg_._2260 or 152331_._3_._peg_._2265

38. ADPribose ribophosphohydrolase, EC 3.6.1.-, 3.6.1.13, 3.6.1.21
   H2O + ADPribose -> AMP + 2 H+ + ribose-5-phosphate  (cytosol)
   Genes: 152331_._3_._peg_._1104

39. ATP:deoxyadenosine 5'-phosphotransferase, EC 2.7.1.76
   ATP + Deoxyadenosine <-> ADP + H+ + dAMP  (cytosol)
   Genes: (152331_._3_._peg_._1852 or 152331_._3_._peg_._969) and (152331_._3_._peg_._1852 or 152331_._3_._peg_._969)

40. ATP:dAMP phosphotransferase, EC 2.7.4.11, 2.7.4.3
   ATP + H+ + dAMP <-> ADP + dADP  (cytosol)
   Genes: 152331_._3_._peg_._1883

41. 2'-Deoxyadenosine 5'-diphosphate:oxidized-thioredoxin 2'-oxidoreductase, EC 1.17.4.1
   ADP + trdrd -> H2O + dADP + trdox  (cytosol)
   Genes: 152331_._3_._peg_._230 and 152331_._3_._peg_._231 and 152331_._3_._peg_._34

42. ATP:GTP 3'-diphosphotransferase, EC 2.7.6.5
   ATP + GTP <-> AMP + 2 H+ + Guanosine 5'-triphosphate,3'-diphosphate  (cytosol)
   Genes: 152331_._3_._peg_._571 or (152331_._3_._peg_._1639 or 152331_._3_._peg_._766)

43. ATP:adenosine 5'-phosphotransferase, EC 2.7.1.20, 2.7.1.74
   ATP + Adenosine <-> ADP + AMP + H+  (cytosol)
   Genes: 152331_._3_._peg_._921

44. 2'-Deoxyguanosine 5'-diphosphate:oxidized-thioredoxin 2'-oxidoreductase, EC 1.17.4.1
   GDP + trdrd -> H2O + dGDP + trdox  (cytosol)
   Genes: 152331_._3_._peg_._230 and 152331_._3_._peg_._231 and 152331_._3_._peg_._34

45. ATP:carbamate phosphotransferase, EC 2.7.2.2
   ATP + CO2 + NH3 <-> ADP + 2 H+ + Carbamoylphosphate  (cytosol)
   Genes: 152331_._3_._peg_._2394 or 152331_._3_._peg_._2537 or 152331_._3_._peg_._290

46. 5-Hydroxyisourate amidohydrolase, EC 3.5.2.17
   H2O + 5-Hydroxyisourate -> H+ + 5-Hydroxy-2-oxo-4-ureido-2,5-dihydro-1H-imidazole-5-carboxylate  (cytosol)
   Genes: 152331_._3_._peg_._138

47. rxn04457
   5-Hydroxy-2-oxo-4-ureido-2,5-dihydro-1H-imidazole-5-carboxylate -> CO2 + (R)-Allantoin  (cytosol)

48. allantoate amidinohydrolase (decarboxylating), EC 3.5.3.9
   H2O + 2 H+ + Allantoate -> CO2 + NH3 + Ureidoglycine  (cytosol)
   Genes: 152331_._3_._peg_._76

49. Ureidoglycine aminohydrolase, EC 3.5.3.-, 3.5.3.26
   H2O + Ureidoglycine <-> NH3 + Ureidoglycolate  (cytosol)
   Genes: 152331_._3_._peg_._76 or (152331_._3_._peg_._2536 or 152331_._3_._peg_._2538 or 152331_._3_._peg_._291)

50. rxn03323, EC 3.5.3.-
   H2O + 2 H+ + 5-Ureido-4-imidazole carboxylate <-> CO2 + NH3 + 5-Amino-4-imidazole carboxylate  (cytosol)
   Genes: 152331_._3_._peg_._2536 or 152331_._3_._peg_._2538 or 152331_._3_._peg_._291

Genes: 152331_._3_._peg_._2278, 152331_._3_._peg_._2339, 152331_._3_._peg_._1777, 152331_._3_._peg_._2325, 152331_._3_._peg_._1915, 152331_._3_._peg_._2350, 152331_._3_._peg_._571, 152331_._3_._peg_._2352, 152331_._3_._peg_._1883, 152331_._3_._peg_._1852, 152331_._3_._peg_._969, 152331_._3_._peg_._1300, 152331_._3_._peg_._2374, 152331_._3_._peg_._1176, 152331_._3_._peg_._2132, 152331_._3_._peg_._2264, 152331_._3_._peg_._2192, 152331_._3_._peg_._2351, 152331_._3_._peg_._431, 152331_._3_._peg_._2260, 152331_._3_._peg_._2265, 152331_._3_._peg_._1898, 152331_._3_._peg_._2267, 152331_._3_._peg_._1104, 152331_._3_._peg_._76, 152331_._3_._peg_._2536, 152331_._3_._peg_._2538, 152331_._3_._peg_._291, 152331_._3_._peg_._2268, 152331_._3_._peg_._1917, 152331_._3_._peg_._230, 152331_._3_._peg_._231, 152331_._3_._peg_._34, 152331_._3_._peg_._1639, 152331_._3_._peg_._766, 152331_._3_._peg_._2037, 152331_._3_._peg_._2262, 152331_._3_._peg_._2263, 152331_._3_._peg_._921, 152331_._3_._peg_._2394, 152331_._3_._peg_._2537, 152331_._3_._peg_._290, 152331_._3_._peg_._138, 152331_._3_._peg_._1322, 152331_._3_._peg_._2266

Subsystem: Purine metabolism